Porphyrin and chlorophyll metabolism in Escherichia coli O55:H7 (strain CB9615 / EPEC)
Subsystem of Path2Models BMID000000141522, a genome-scale metabolic model of Escherichia coli O55:H7 (strain CB9615 / EPEC). It holds 35 reactions and 45 genes.
The model assigns no subsystems; reactions are grouped by the KEGG pathway of their KEGG reaction, so a group may be only a fragment of its pathway. Arrows are two-way because the pipeline did not curate directions.

1. Bilirubin beta-diglucuronide glucuronosohydrolase (MNXR59751_i), EC 1.-.-.-, 3.2.1.31
   bis(beta-glucosyluronate)bilirubin + 2 H2O + 3 AH2 <=> 2 D-glucopyranuronate + 3 an oxidized electron acceptor + D-Urobilinogen  (intracellular)
   Genes: G2583_2011
   KEGG R04979

2. protoheme IX farnesyltransferase (MNXR55622_i), EC 2.5.1.-
   H2O + heme b + Farnesyl diphosphate <=> diphosphate(3-) + ferroheme o  (intracellular)
   Genes: G2583_0540 or MetaCyc_GI1N_540_MONOMER
   KEGG R07411

3. L-glutamate:tRNA(Glu) ligase (AMP-forming) (MNXR48752_i), EC 6.1.1.17, 6.1.1.24
   ATP + L-glutamate + tRNA(Glu) <=> diphosphate(3-) + AMP + L-glutamyl-tRNA(Glu)  (intracellular)
   Genes: G2583_2934 or MetaCyc_GI1N_2935_MONOMER
   KEGG R05578

4. L-glutamate-semialdehyde: NADP+ oxidoreductase(L-glutamyl-tRNA(Glu)-forming) (MNXR48203_i), EC 1.2.1.70
   H(+) + NADPH + L-glutamyl-tRNA(Glu) <=> (S)-4-amino-5-oxopentanoic acid zwitterion + NADP(+) + tRNA(Glu)  (intracellular)
   Genes: G2583_1481 or MetaCyc_GI1N_1477_MONOMER
   KEGG R04109

5. (S)-4-Amino-5-oxopentanoate 4,5-aminomutase (MNXR2422_i), EC 5.4.3.8
   5-aminolevulinate <=> (S)-4-amino-5-oxopentanoic acid zwitterion  (intracellular)
   Genes: G2583_0158 or MetaCyc_GI1N_157_MONOMER
   KEGG R02272

6. R05222 (MNXR356_i), EC 2.7.7.62
   H(+) + GTP + adenosylcobinamide phosphate(1-) <=> diphosphate(3-) + adenosylcobinamide-GDP  (intracellular)
   Genes: G2583_2503 or MetaCyc_GI1N_2504_MONOMER
   KEGG R05222

7. R05223 (MNXR496_i), EC 2.7.8.26
   H(+) + GMP(3-) + adenosylcobalamin <=> adenosylcobinamide-GDP + alpha-ribazole  (intracellular)
   Genes: G2583_2502 or MetaCyc_GI1N_2503_MONOMER or MetaCyc_GI1N_2504_MONOMER
   KEGG R05223

8. R04594 (MNXR4671_i), EC 3.1.3.73
   alpha-ribazole + phosphate <=> alpha-ribazole 5'-phosphate(2-) + H2O  (intracellular)
   Genes: G2583_0801 or MetaCyc_GI1N_800_MONOMER
   KEGG R04594

9. Nicotinate-nucleotide:dimethylbenzimidazole phospho-D-ribosyltransferase (MNXR3837_i), EC 2.4.2.21
   H(+) + alpha-ribazole 5'-phosphate(2-) + nicotinate <=> 5,6-dimethylbenzimidazole + nicotinate beta-D-ribonucleotide  (intracellular)
   Genes: G2583_2501 or MetaCyc_GI1N_2502_MONOMER
   KEGG R04148

10. protoheme ferro-lyase (protoporphyrin-forming) (MNXR55401_i), EC 4.99.1.1
   2 H(+) + heme b <=> Fe(2+) + Protoporphyrin  (intracellular)
   Genes: G2583_0587 or MetaCyc_GI1N_587_MONOMER
   KEGG R00310

11. Fe(II):oxygen oxidoreductase (MNXR2250_i), EC 1.16.3.1
   4 H(+) + 4 Fe(2+) + dioxygen <=> 4 Fe(3+) + 2 H2O  (intracellular)
   Genes: G2583_2356
   KEGG R00078

12. S-Adenosyl-L-methionine:uroporphyrin-III C-methyltransferase (MNXR55914_i), EC 4.99.1.4
   H(+) + 2 H(+) + siroheme <=> Fe(2+) + sirohydrochlorin  (intracellular)
   Genes: G2583_4074 or MetaCyc_GI1N_4076_MONOMER
   KEGG R02864

13. S-Adenosyl-L-methionine:uroporphyrin-III C-methyltransferase (MNXR32398_i), EC 1.3.1.76, 2.1.1.107
   H(+) + NADH(2-) + sirohydrochlorin <=> NAD(+) + dihydrosirohydrochlorin  (intracellular)
   Genes: G2583_4074
   KEGG R03947

14. S-adenosyl-L-methionine:uroporphyrin-III C-methyltransferase (MNXR32574_i), EC 2.1.1.107
   H(+) + 2 S-adenosyl-L-homocysteine + dihydrosirohydrochlorin <=> 2 S-adenosyl-L-methionine + uroporphyrinogen III(8-)  (intracellular)
   Genes: G2583_4074 or G2583_4599
   KEGG R03194

15. coproporphyrinogen-III:S-adenosyl-L-methionine oxidoreductase(decarboxylating) (MNXR1273_i), EC 1.3.99.22
   2 CO(2) + 2 5'-deoxyadenosine + protoporphyrinogen(2-) + 2 L-methionine zwitterion <=> 2 S-adenosyl-L-methionine + coproporphyrinogen III(4-)  (intracellular)
   Genes: G2583_3614 or G2583_4238 or G2583_4667 or G2583_2967 or MetaCyc_GI1N_3617_MONOMER or MetaCyc_GI1N_4240_MONOMER or MetaCyc_GI1N_4668_MONOMER
   KEGG R06895

16. S-adenosyl-L-methionine:precorrin-4 C11 methyltransferase (MNXR4113_i), EC 2.1.1.133
   H(+) + precorrin-5(8-) + S-adenosyl-L-homocysteine <=> precorrin-4(8-) + S-adenosyl-L-methionine  (intracellular)
   Genes: MetaCyc_GI1N_4076_MONOMER
   KEGG R05181

17. Coproporphyrinogen:oxygen oxidoreductase(decarboxylating) (MNXR1272_i), EC 1.3.3.3
   2 H(+) + dioxygen + coproporphyrinogen III(4-) <=> 2 CO(2) + 2 H2O + protoporphyrinogen(2-)  (intracellular)
   Genes: G2583_2967 or G2583_3614 or G2583_4238 or G2583_4667 or MetaCyc_GI1N_2968_MONOMER or MetaCyc_GI1N_4240_MONOMER
   KEGG R03220

18. Uroporphyrinogen-III carboxy-lyase (MNXR5288_i), EC 4.1.1.37
   4 H(+) + uroporphyrinogen III(8-) <=> 4 CO(2) + coproporphyrinogen III(4-)  (intracellular)
   Genes: G2583_4815 or MetaCyc_GI1N_4816_MONOMER
   KEGG R03197

19. Uroporphyrinogen I carboxy-lyase (MNXR5289_i), EC 4.1.1.37
   4 H(+) + uroporphyrinogen I <=> 4 CO(2) + coproporphyrinogen I  (intracellular)
   Genes: G2583_4815 or MetaCyc_GI1N_4816_MONOMER
   KEGG R04972

20. protoporphyrinogen IX:menaquinone oxidoreductase (MNXR61165_i), EC 1.3.5.3
   Protoporphyrin + 3 Menaquinol <=> protoporphyrinogen(2-) + 3 Menaquinone  (intracellular)
   Genes: G2583_4648
   KEGG R09489

21. protoporphyrinogen-IX:oxygen oxidoreductase (MNXR56673_i), EC 1.3.3.4
   3 hydrogen peroxide + Protoporphyrin <=> protoporphyrinogen(2-) + 3 dioxygen  (intracellular)
   Genes: G2583_4648 or MetaCyc_GI1N_4649_MONOMER
   KEGG R03222

22. Hydroxymethylbilane hydro-lyase(cyclizing) (MNXR5287_i), EC 4.2.1.75
   H2O + uroporphyrinogen III(8-) <=> preuroporphyrinogen(8-)  (intracellular)
   Genes: G2583_4600
   KEGG R03165

23. porphobilinogen:(4-[2-carboxyethyl]-3-[carboxymethyl]pyrrol-2-yl)methyltransferase (hydrolysing) (MNXR2980_i), EC 2.5.1.61, 4.2.1.24, 4.3.1.8
   H2O + 4 porphobilinogen(1-) <=> 4 NH4(+) + preuroporphyrinogen(8-)  (intracellular)
   Genes: G2583_4601
   KEGG R00084

24. NADH:cob(III)alamine oxidoreductase (MNXR59111_i), EC 1.16.1.3
   H(+) + 2 H2O + NAD(+) + 2 cob(II)alamin <=> 2 H(+) + NADH(2-) + 2 hydroxocobalamin  (intracellular)
   Genes: G2583_4642
   KEGG R00097

25. 5-aminolevulinate hydro-lyase (adding 5-aminolevulinate and cyclizing; porphobilinogen-forming) (MNXR4380_i), EC 4.2.1.24
   H(+) + 2 H2O + porphobilinogen(1-) <=> 2 5-aminolevulinate  (intracellular)
   Genes: G2583_0481 or MetaCyc_GI1N_481_MONOMER
   KEGG R00036

26. ATP:cob(I)yrinic acid-a,c-diamide Cobeta-adenosyltransferase (MNXR55175_i), EC 2.5.1.17
   H(+) + ATP + Cob(I)yrinate a,c diamide <=> adenosylcob(III)yrinate a,c-diamide + triphosphate(4-)  (intracellular)
   Genes: G2583_0887 or G2583_1609
   KEGG R05220

27. R05225 (MNXR36170_i), EC 6.3.5.10
   4 H(+) + 4 ADP + adenosylcobyrate + 4 L-glutamate + 4 phosphate <=> adenosylcob(III)yrinate a,c-diamide + 4 H2O + 4 ATP + 4 L-glutamine zwitterion  (intracellular)
   KEGG R05225

28. R05224 (MNXR36169_i), EC 6.3.5.9
   2 H2O + 2 ATP + 2 L-glutamine zwitterion + hydrogenobyrinate <=> 2 H(+) + 2 ADP + 2 L-glutamate + 2 phosphate + hydrogenobyrinate a,c-diamide  (intracellular)
   KEGG R05224

29. hydrogenobyrinic-acid-a,c-diamide:cobalt cobalt-ligase (ADP-forming) (MNXR55153_i), EC 6.6.1.2
   H2O + ATP + Co(2+) + hydrogenobyrinate a,c-diamide <=> 3 H(+) + ADP + phosphate + cob(II)yrinic acid a,c diamide(4-)  (intracellular)
   KEGG R05227

30. ATP:cobinamide Cobeta-adenosyltransferase (MNXR1053_i), EC 2.5.1.17
   H(+) + cob(I)inamide + ATP <=> triphosphate(4-) + adenosylcobinamide  (intracellular)
   Genes: G2583_0887 or G2583_1609 or MetaCyc_GI1N_884_MONOMER or MetaCyc_GI1N_1606_MONOMER
   KEGG R07268

31. R05221 (MNXR495_i), EC 2.7.1.156
   H(+) + ADP + adenosylcobinamide phosphate(1-) <=> ATP + adenosylcobinamide  (intracellular)
   Genes: G2583_2503
   KEGG R05221

32. R06558 (MNXR60183_i), EC 2.7.1.156
   H(+) + GTP + adenosylcobinamide <=> H(+) + GDP(2-) + adenosylcobinamide phosphate(1-)  (intracellular)
   Genes: G2583_2503
   KEGG R06558

33. adenosylcobyric acid:(R)-1-aminopropan-2-yl phosphate ligase (MNXR469_i), EC 6.3.1.10
   H(+) + ADP + adenosylcobinamide phosphate(1-) + phosphate <=> (R)-1-ammoniopropan-2-yl phosphate(1-) + ATP + adenosylcobyrate  (intracellular)
   KEGG R06529

34. ATP:cob(I)alamin Co-beta-adenosyltransferase (MNXR39725_i), EC 2.5.1.17
   H(+) + ATP + cob(I)alamin <=> triphosphate(4-) + adenosylcobalamin  (intracellular)
   Genes: G2583_2981 or MetaCyc_GI1N_884_MONOMER or MetaCyc_GI1N_1606_MONOMER
   KEGG R01492

35. Precorrin 8X 11,12-methylmutase (MNXR32101_i), EC 5.4.1.2
   H(+) + precorrin-8X(7-) <=> hydrogenobyrinate  (intracellular)
   KEGG R05177